Transport in an organism or community that the file does not name (part 1 of 2)
Subsystem of SRR9220267.asm1 (Gibbons-Lab/2021_microbiome_course_data), a genome-scale metabolic model of an organism or community that the file does not name. It holds 221 reactions and 260 genes.
The model file names no subsystems; reactions are grouped by the subsystem or pathway that their identifiers have in BiGG, VMH, KEGG or MetaCyc, so a group may be only a fragment of its pathway.

reaction | equation | compartment | EC | gene rule | PMID
2  hydroxymethyl phenol transport inout via proton symport | 2 Hydroxymethyl phenol [extracellular space] + H+ [extracellular space] <=> 2 Hydroxymethyl phenol [cytosol] + H+ [cytosol] | several | - | - | -
4-hydroxy-L-threonine transport | 4-Hydroxy-L-threonine [extracellular space] <=> 4-Hydroxy-L-threonine [periplasm] | several | - | k141_153_25 or k141_23_21 or k141_240_20 or k141_263_1 | -
N-Acetyl-D-glucosamine transport via PEP:Pyr PTS | N-Acetyl-D-glucosamine [extracellular space] + Phosphoenolpyruvate [cytosol] => N-Acetyl-D-glucosamine 6-phosphate [cytosol] + Pyruvate [cytosol] | several | - | k141_294_14 or k141_69_54 or (k141_274_33 and k141_294_14) or (k141_243_44 and k141_274_33 and k141_294_14) | -
Galactose transport via PTS | D-Galactose [extracellular space] + Phosphoenolpyruvate [cytosol] <=> D-Galactose 6-phosphate [cytosol] + Pyruvate [cytosol] | several | - | k141_106_44 and k141_294_14 and k141_93_27 | -
Lactose transport via PEP:Pyr PTS | Lactose [extracellular space] + Phosphoenolpyruvate [cytosol] <=> Lactose-6-phosphate [cytosol] + Pyruvate [cytosol] | several | - | k141_106_44 and k141_93_27 | -
Adenosine transport in via proton symport | Adenosine [extracellular space] + H+ [extracellular space] => Adenosine [cytosol] + H+ [cytosol] | several | - | k141_176_26 | -
Dipeptide transport via ABC system ala-gln | Ala-Gln [extracellular space] + ATP [cytosol] + H2O [cytosol] => ADP [cytosol] + Ala-Gln [cytosol] + H+ [cytosol] + Phosphate [cytosol] | several | - | k141_253_62 | -
Dipeptide transport via ABC system ala-gly | L-alanylglycine [extracellular space] + ATP [cytosol] + H2O [cytosol] => ADP [cytosol] + L-alanylglycine [cytosol] + H+ [cytosol] + Phosphate [cytosol] | several | - | k141_253_62 | -
Dipeptide transport via ABC system ala-his | Ala-His [extracellular space] + ATP [cytosol] + H2O [cytosol] => ADP [cytosol] + Ala-His [cytosol] + H+ [cytosol] + Phosphate [cytosol] | several | - | k141_253_62 | -
Dipeptide transport via ABC system ala-leu | Ala-Leu [extracellular space] + ATP [cytosol] + H2O [cytosol] => ADP [cytosol] + Ala-Leu [cytosol] + H+ [cytosol] + Phosphate [cytosol] | several | - | k141_253_62 | -
Dipeptide transport via ABC system ala-thr | Ala-L-Thr-L [extracellular space] + ATP [cytosol] + H2O [cytosol] => ADP [cytosol] + Ala-L-Thr-L [cytosol] + H+ [cytosol] + Phosphate [cytosol] | several | - | k141_253_62 | -
L-alanine transport via ABC system | L-Alanine [extracellular space] + ATP [cytosol] + H2O [cytosol] => ADP [cytosol] + L-Alanine [cytosol] + H+ [cytosol] + Phosphate [cytosol] | several | - | k141_106_218 or k141_106_219 or k141_243_177 or k141_246_73 or (k141_180_113 and k141_180_114 and k141_180_115 and k141_180_116) | -
Arbutin transport via PEPPyr PTS | Arbutin [extracellular space] + Phosphoenolpyruvate [cytosol] => Arbutin 6-phosphate [cytosol] + Pyruvate [cytosol] | several | - | k141_294_14 or (k141_294_14 and k141_69_54) | -
L-arabinose transport via proton symport | L-Arabinose [extracellular space] + H+ [extracellular space] => L-Arabinose [cytosol] + H+ [cytosol] | several | - | k141_158_2 or k141_264_32 | -
L-ascorbate transport via PEP:Pyr PTS | L-Ascorbate [extracellular space] + Phosphoenolpyruvate [cytosol] => L-ascorbate-6-phosphate [cytosol] + Pyruvate [cytosol] | several | - | k141_294_14 and k141_46_11 | -
L asparagine reversible transport via proton symport | L-Asparagine [extracellular space] + H+ [extracellular space] => L-Asparagine [cytosol] + H+ [cytosol] | several | - | k141_233_24 or k141_242_4 or k141_46_63 | -
Arsenite transport via diffusion (extracellular to cytoplasm) | Arsenite [cytosol] <=> Arsenite [extracellular space] | several | - | k141_180_178 | -
Arsenate transporter | Arsenate [cytosol] => Arsenate [extracellular space] | several | - | k141_180_178 | -
L-aspartate transport via ABC system | L-Aspartate [extracellular space] + ATP [cytosol] + H2O [cytosol] => ADP [cytosol] + L-Aspartate [cytosol] + H+ [cytosol] + Phosphate [cytosol] | several | 3.6.3.21 | k141_106_218 or k141_106_219 or k141_243_177 or k141_246_73 or (k141_106_218 and k141_106_219) or (k141_274_16 and k141_274_17 and k141_274_18) | -
L aspartate reversible transport via proton symport | L-Aspartate [extracellular space] + H+ [extracellular space] => L-Aspartate [cytosol] + H+ [cytosol] | several | - | k141_233_24 or k141_242_4 or k141_304_12 or k141_46_127 or k141_46_63 | -
Beta Alanine transport in via proton symport | Beta-Alanine [extracellular space] + H+ [extracellular space] => Beta-Alanine [cytosol] + H+ [cytosol] | several | - | k141_69_6 | -
Butanesulfonate transport via ABC system | ATP [cytosol] + Butanesulfonate [extracellular space] + H2O [cytosol] => ADP [cytosol] + Butanesulfonate [cytosol] + H+ [cytosol] + Phosphate [cytosol] | several | - | k141_23_26 and k141_244_21 | -
Calcium efflux  via ABC system | ATP [cytosol] + Calcium [cytosol] + H2O [cytosol] => ADP [cytosol] + Calcium [extracellular space] + H+ [cytosol] + Phosphate [cytosol] | several | 3.6.3.8 | k141_234_9 | -
Calcium transport inout via proton antiporter | Calcium [cytosol] + H+ [extracellular space] => Calcium [extracellular space] + H+ [cytosol] | several | - | k141_48_20 | -
Cytochrome c peroxidase | 2 Ferrocytochrome c C42H53FeN8O6S2 [cytosol] + Hydrogen peroxide [periplasm] => 2 Ferricytochrome c C42H52FeN8O6S2 [cytosol] + 2 H2O [periplasm] | several | - | k141_148_2 | -
Cadmium transport out via ABC system | ATP [cytosol] + Cadmium [cytosol] + H2O [cytosol] => ADP [cytosol] + Cadmium [extracellular space] + H+ [cytosol] + Phosphate [cytosol] | several | 3.6.3.3, 3.6.3.46 | k141_180_128 or k141_250_33 | -
Cellobiose transport via ATP transporter | ATP [cytosol] + Cellobiose [extracellular space] + H2O [cytosol] => ADP [cytosol] + Cellobiose [cytosol] + H+ [cytosol] + Phosphate [cytosol] | several | - | k141_19_43 and k141_268_44 | -
Choline sulfate transport in via ABC system | ATP [cytosol] + Choline sulfate [extracellular space] + H2O [cytosol] => ADP [cytosol] + Choline sulfate [cytosol] + H+ [cytosol] + Phosphate [cytosol] | several | - | k141_54_13 and k141_54_14 | -
L-carnitine transport via ABC system | ATP [cytosol] + L-Carnitine [extracellular space] + H2O [cytosol] => ADP [cytosol] + L-Carnitine [cytosol] + H+ [cytosol] + Phosphate [cytosol] | several | - | k141_54_14 or (k141_54_13 and k141_54_14) | -
Crotonobetaine transport in via ABC system | ATP [cytosol] + Crotonobetaine [extracellular space] + H2O [cytosol] => ADP [cytosol] + Crotonobetaine [cytosol] + H+ [cytosol] + Phosphate [cytosol] | several | - | k141_54_14 or (k141_54_13 and k141_54_14) | -
L-cysteine transport via ABC system | ATP [cytosol] + L-Cysteine [extracellular space] + H2O [cytosol] => ADP [cytosol] + L-Cysteine [cytosol] + H+ [cytosol] + Phosphate [cytosol] | several | 3.6.3.21 | k141_106_218 or k141_106_219 or k141_243_177 or k141_246_73 or (k141_106_219 and k141_81_16) | -
Cytidine transport in via proton symport | Cytidine [extracellular space] + H+ [extracellular space] => Cytidine [cytosol] + H+ [cytosol] | several | - | k141_170_18 or k141_176_26 or k141_233_29 | -
Major Facilitator(MFS) TCDB:2.A.1.14.6 | Chloride [extracellular space] <=> Chloride [cytosol] | several | - | k141_151_20 | -
D-alanine transport via proton symport | D-Alanine [extracellular space] + H+ [extracellular space] => D-Alanine [cytosol] + H+ [cytosol] | several | - | k141_107_31 or k141_157_3 or k141_26_12 | -
Dodecanoate transport via proton symport | Dodecanoate (n-C12:0) [periplasm] + H+ [periplasm] => Dodecanoate (n-C12:0) [cytosol] + H+ [cytosol] | several | - | k141_129_13 | -
Dihydroxyacetone transport via facilitated diffusion | Dihydroxyacetone [extracellular space] <=> Dihydroxyacetone [cytosol] | several | - | k141_5_29 | -
Dipeptide transport via ABC system  ala asp | Ala L asp L [extracellular space] + ATP [cytosol] + H2O [cytosol] => ADP [cytosol] + Ala L asp L [cytosol] + H+ [cytosol] + Phosphate [cytosol] | several | - | k141_253_62 or (k141_19_40 and k141_19_41 and k141_19_42 and k141_268_73) | -
Dipeptide transport via ABC system  gly glu | ATP [cytosol] + Gly glu L [extracellular space] + H2O [cytosol] => ADP [cytosol] + Gly glu L [cytosol] + H+ [cytosol] + Phosphate [cytosol] | several | - | k141_253_62 or (k141_19_40 and k141_19_41 and k141_19_42 and k141_268_73) | -
Dipeptide transport via ABC system  met ala | ATP [cytosol] + H2O [cytosol] + Met L ala L C8H16N2O3S [extracellular space] => ADP [cytosol] + H+ [cytosol] + Met L ala L C8H16N2O3S [cytosol] + Phosphate [cytosol] | several | - | k141_253_62 or (k141_19_40 and k141_19_41 and k141_19_42 and k141_268_73) | -
Dipeptide transport via ABC system  gly asp | ATP [cytosol] + Gly asp L [extracellular space] + H2O [cytosol] => ADP [cytosol] + Gly asp L [cytosol] + H+ [cytosol] + Phosphate [cytosol] | several | - | k141_253_62 or (k141_19_40 and k141_19_41 and k141_19_42 and k141_268_73) | -
Dipeptide transport via ABC system  gly pro L | ATP [cytosol] + Gly pro L C7H12N2O3 [extracellular space] + H2O [cytosol] => ADP [cytosol] + Gly pro L C7H12N2O3 [cytosol] + H+ [cytosol] + Phosphate [cytosol] | several | - | k141_253_62 or (k141_19_40 and k141_19_41 and k141_19_42 and k141_268_73) | -
Dipeptide transport via ABC system  cgly | ATP [cytosol] + Cys Gly [extracellular space] + H2O [cytosol] => ADP [cytosol] + Cys Gly [cytosol] + H+ [cytosol] + Phosphate [cytosol] | several | - | k141_253_62 or (k141_19_40 and k141_19_41 and k141_19_42 and k141_268_73) | -
Dipeptide transport via ABC system  ala glu | Ala L glu L [extracellular space] + ATP [cytosol] + H2O [cytosol] => ADP [cytosol] + Ala L glu L [cytosol] + H+ [cytosol] + Phosphate [cytosol] | several | - | k141_253_62 or (k141_19_40 and k141_19_41 and k141_19_42 and k141_268_73) | -
Dipeptide transport via ABC system  gly asn | ATP [cytosol] + Gly asn L [extracellular space] + H2O [cytosol] => ADP [cytosol] + Gly asn L [cytosol] + H+ [cytosol] + Phosphate [cytosol] | several | - | k141_253_62 or (k141_19_40 and k141_19_41 and k141_19_42 and k141_268_73) | -
5-Deoxy-D-ribose transport by diffusion | 5'-deoxyribose [cytosol] => 5'-deoxyribose [extracellular space] | several | - | - | -
S-methyl-5-thio-D-ribose 1-phosphate transport via diffusion | 5-Methylthio-5-deoxy-D-ribulose 1-phosphate [cytosol] => 5-Methylthio-5-deoxy-D-ribulose 1-phosphate [extracellular space] | several | - | - | -
D-serine transport via proton symport | H+ [extracellular space] + D-Serine [extracellular space] => H+ [cytosol] + D-Serine [cytosol] | several | - | k141_107_31 or k141_157_3 or k141_26_12 | -
1-deoxy-d-xyluose transport | 1-deoxy-D-xylulose [extracellular space] <=> 1-deoxy-D-xylulose [periplasm] | several | - | k141_153_25 or k141_23_21 or k141_240_20 or k141_263_1 | -
Ethanolamine transport inout via proton symport | Ethanolamine [extracellular space] + H+ [extracellular space] => Ethanolamine [cytosol] + H+ [cytosol] | several | - | k141_294_40 | -
Ethanesulfonate transport via ABC system | ATP [cytosol] + Ethanesulfonate [extracellular space] + H2O [cytosol] => ADP [cytosol] + Ethanesulfonate [cytosol] + H+ [cytosol] + Phosphate [cytosol] | several | - | k141_23_26 and k141_244_21 | -
Iron (II) transport via ABC system | ATP [cytosol] + Fe2+ [extracellular space] + H2O [cytosol] => ADP [cytosol] + Fe2+ [cytosol] + H+ [cytosol] + Phosphate [cytosol] | several | - | k141_180_68 or k141_52_48 or (k141_219_38 and k141_52_50) or (k141_219_38 and k141_219_40 and k141_52_50) or (k141_219_40 and k141_98_4 and k141_98_5 and k141_98_6) | -
Iron transport from ferric-dicitrate via ABC system | ATP [cytosol] + Fe(III)dicitrate [extracellular space] + H2O [cytosol] => ADP [cytosol] + 2 Citrate [cytosol] + Iron (Fe3+) [cytosol] + H+ [cytosol] + Phosphate [cytosol] | several | - | k141_219_38 and k141_52_50 | -
Ferric iron uptake, plasma membrane | Iron (Fe3+) [extracellular space] <=> Iron (Fe3+) [cytosol] | several | - | (k141_155_10 and k141_243_117) or (k141_243_116 and k141_243_117) | -
Iron (III) transport via ABC system | ATP [cytosol] + Iron (Fe3+) [extracellular space] + H2O [cytosol] => ADP [cytosol] + Iron (Fe3+) [cytosol] + H+ [cytosol] + Phosphate [cytosol] | several | 3.6.3.30 | k141_168_10 or k141_168_11 or k141_219_40 or k141_22_34 or k141_258_11 or (k141_168_10 and k141_168_11) or (k141_168_10 and k141_22_33) or (k141_168_11 and k141_22_34) or (k141_22_33 and k141_22_34) | -
Iron  III  dicitrate transport via ABC system | ATP [cytosol] + 2 Citrate [extracellular space] + Iron (Fe3+) [extracellular space] + H2O [cytosol] => ADP [cytosol] + 2 Citrate [cytosol] + Iron (Fe3+) [cytosol] + H+ [cytosol] + Phosphate [cytosol] | several | - | k141_168_10 or k141_98_3 or (k141_168_10 and k141_168_11) or (k141_22_33 and k141_22_34) or (k141_52_49 and k141_98_4 and k141_98_6) | -
Formate transport in via proton symport | Formate [extracellular space] + H+ [extracellular space] => Formate [cytosol] + H+ [cytosol] | several | - | k141_162_35 or k141_49_5 | -
D-fructose transport via PEP:Pyr PTS | D-Fructose [extracellular space] + Phosphoenolpyruvate [cytosol] => D-Fructose 1-phosphate [cytosol] + Pyruvate [cytosol] | several | - | k141_176_23 or (k141_106_124 and k141_294_14) or (k141_106_125 and k141_294_14) or (k141_106_126 and k141_294_14) or (k141_106_126 and k141_80_36) or (k141_176_23 and k141_294_14) or (k141_21_37 and k141_80_38) or (k141_5_54 and k141_5_55) or (k141_21_37 and k141_21_38 and k141_21_39) or (k141_106_124 and k141_106_125 and k141_106_126 and k141_294_14) or (k141_106_124 and k141_106_126 and k141_45_3 and k141_80_36) or (k141_21_38 and k141_21_39 and k141_45_2 and k141_80_35) | -
D-fructose transport in via proton symport (periplasm) | D-Fructose [periplasm] + H+ [periplasm] => D-Fructose [cytosol] + H+ [cytosol] | several | - | k141_268_40 | -
Fumarate reversible transport via symport | Fumarate [extracellular space] + H+ [extracellular space] => Fumarate [cytosol] + H+ [cytosol] | several | - | k141_106_10 or k141_305_8 | -
D-galactonate transport via proton symport, reversible | D-Galactonate [extracellular space] + H+ [extracellular space] => D-Galactonate [cytosol] + H+ [cytosol] | several | - | k141_5_67 | -
Galactarate transport in via proton symport | D Galactarate [extracellular space] + H+ [extracellular space] => D Galactarate [cytosol] + H+ [cytosol] | several | - | k141_264_87 | -
Galactitol transport via PEP:Pyr PTS | Galactitol [extracellular space] + Phosphoenolpyruvate [cytosol] => Galactitol 1-phosphate [cytosol] + Pyruvate [cytosol] | several | - | k141_294_14 or (k141_180_145 and k141_207_1) or (k141_180_145 and k141_294_14) or (k141_180_143 and k141_180_145 and k141_207_1) | -
D-galacturonate transport via proton symport, reversible | D-Galacturonate [extracellular space] + H+ [extracellular space] => D-Galacturonate [cytosol] + H+ [cytosol] | several | - | k141_179_3 | -
D-galactose transport via ABC system | ATP [cytosol] + D-Galactose [extracellular space] + H2O [cytosol] => ADP [cytosol] + D-Galactose [cytosol] + H+ [cytosol] + Phosphate [cytosol] | several | 3.6.3.17 | k141_233_17 or (k141_258_10 and k141_258_8 and k141_258_9) | -
D galactose transport in via proton symport | D-Galactose [extracellular space] + H+ [extracellular space] => D-Galactose [cytosol] + H+ [cytosol] | several | - | k141_106_83 or k141_264_32 or k141_264_75 or k141_302_66 | -
D-glucosamine transport via PEP:Pyr PTS | D-Glucosamine [extracellular space] + Phosphoenolpyruvate [cytosol] => D-Glucosamine 6-phosphate [cytosol] + Pyruvate [cytosol] | several | - | k141_234_11 or k141_294_14 or k141_69_54 or (k141_274_33 and k141_294_14) | -
Gamma butyrobetaine transport in via ABC system | ATP [cytosol] + Gamma-butyrobetaine [extracellular space] + H2O [cytosol] => ADP [cytosol] + Gamma-butyrobetaine [cytosol] + H+ [cytosol] + Phosphate [cytosol] | several | - | k141_54_13 and k141_54_14 | -
D-gluconate transport via proton symport, reversible | D-Gluconate [extracellular space] + H+ [extracellular space] => D-Gluconate [cytosol] + H+ [cytosol] | several | - | k141_180_73 or k141_69_82 | -
D-glucuronate transport via proton symport, reversible | D-Glucuronate [extracellular space] + H+ [extracellular space] => D-Glucuronate [cytosol] + H+ [cytosol] | several | - | k141_179_3 or k141_69_121 | -
D-glucose transport via ABC system | ATP [cytosol] + D-Glucose [extracellular space] + H2O [cytosol] => ADP [cytosol] + D-Glucose [cytosol] + H+ [cytosol] + Phosphate [cytosol] | several | 3.6.3.17 | k141_180_109 or (k141_258_8 and k141_268_64) or (k141_180_108 and k141_180_110 and k141_258_8) or (k141_258_10 and k141_258_8 and k141_258_9) | -
D-glucose transport via PEP:Pyr PTS | D-Glucose [extracellular space] + Phosphoenolpyruvate [cytosol] => D-Glucose 6-phosphate [cytosol] + Pyruvate [cytosol] | several | - | k141_69_54 or (k141_106_124 and k141_294_14) or (k141_106_125 and k141_294_14) or (k141_106_126 and k141_294_14) or (k141_243_44 and k141_294_14) or (k141_264_59 and k141_294_15) or (k141_274_33 and k141_294_14) or (k141_243_44 and k141_253_76 and k141_294_14) | -
L-glutamine transport via ABC system | ATP [cytosol] + L-Glutamine [extracellular space] + H2O [cytosol] => ADP [cytosol] + L-Glutamine [cytosol] + H+ [cytosol] + Phosphate [cytosol] | several | 3.6.3.21 | k141_106_218 or k141_106_219 or k141_243_177 or k141_246_73 or k141_42_5 or (k141_246_71 and k141_42_5) or (k141_246_72 and k141_246_73) or (k141_274_16 and k141_81_18) or (k141_106_219 and k141_106_221 and k141_246_73) or (k141_106_219 and k141_246_71 and k141_246_72 and k141_47_1) | -
Glucan transport via ATP transporter | ATP [cytosol] + Beta-1,3/1,4-glucan (Barley, n=6, Glc beta1->3,4 Glc) [extracellular space] + H2O [cytosol] => ADP [cytosol] + Beta-1,3/1,4-glucan (Barley, n=6, Glc beta1->3,4 Glc) [cytosol] + H+ [cytosol] + Phosphate [cytosol] | several | - | k141_176_11 | -
Glucan transport via ATP transporter | ATP [cytosol] + Beta-1,3/1,4-glucan (Barley, n=4, Glc beta1->3,4 Glc) [extracellular space] + H2O [cytosol] => ADP [cytosol] + Beta-1,3/1,4-glucan (Barley, n=4, Glc beta1->3,4 Glc) [cytosol] + H+ [cytosol] + Phosphate [cytosol] | several | - | k141_176_11 | -
L-glutamate transport via ABC system | ATP [cytosol] + L-Glutamate [extracellular space] + H2O [cytosol] => ADP [cytosol] + L-Glutamate [cytosol] + H+ [cytosol] + Phosphate [cytosol] | several | 3.6.3.21 | k141_106_218 or k141_106_219 or k141_243_177 or k141_246_73 or (k141_106_218 and k141_106_219) or (k141_246_72 and k141_246_73) or (k141_274_16 and k141_274_17 and k141_274_18) | -
L glutamate transport via proton symport  reversible | L-Glutamate [extracellular space] + H+ [extracellular space] => L-Glutamate [cytosol] + H+ [cytosol] | several | - | k141_106_83 or k141_233_24 or k141_304_12 or k141_46_127 | -
Na+/glutamate symport | L-Glutamate [extracellular space] + Sodium [extracellular space] => L-Glutamate [cytosol] + Sodium [cytosol] | several | - | k141_106_37 or k141_246_152 or k141_304_12 or k141_46_127 | -
Glycerol 3 phosphate transport in via proton symport | Glycerol 3-phosphate [extracellular space] + H+ [extracellular space] => Glycerol 3-phosphate [cytosol] + H+ [cytosol] | several | - | k141_153_54 | -
Glycine betaine transport via ABC system | ATP [cytosol] + Glycine betaine [extracellular space] + H2O [cytosol] => ADP [cytosol] + Glycine betaine [cytosol] + H+ [cytosol] + Phosphate [cytosol] | several | - | k141_54_14 or (k141_54_13 and k141_54_14) or (k141_69_22 and k141_69_23) or (k141_54_14 and k141_54_15 and k141_69_22) | -
Glycine betaine transport via proton symport, reversible | Glycine betaine [extracellular space] + H+ [extracellular space] => Glycine betaine [cytosol] + H+ [cytosol] | several | - | k141_199_2 | -
Sn-Glycerol 3-phosphate transport via ABC system | ATP [cytosol] + Glycerol 3-phosphate [extracellular space] + H2O [cytosol] => ADP [cytosol] + Glycerol 3-phosphate [cytosol] + H+ [cytosol] + Phosphate [cytosol] | several | 3.6.3.20 | (k141_180_108 and k141_180_109) or (k141_180_110 and k141_180_111) | -
Glycerol-3-phosphate : phosphate antiporter | Glycerol 3-phosphate [extracellular space] + Phosphate [cytosol] => Glycerol 3-phosphate [cytosol] + Phosphate [extracellular space] | several | - | k141_153_54 or k141_158_21 or k141_35_8 | -
Gly-Cys ABC transporters | ATP [cytosol] + Gly-Cys [extracellular space] + H2O [cytosol] => ADP [cytosol] + Gly-Cys [cytosol] + Phosphate [cytosol] | several | - | k141_253_62 | -
Dipeptide transport via ABC system gly-gln | ATP [cytosol] + Gly-Gln [extracellular space] + H2O [cytosol] => ADP [cytosol] + Gly-Gln [cytosol] + H+ [cytosol] + Phosphate [cytosol] | several | - | k141_253_62 | -
Tripeptide transport | ATP [cytosol] + Glycine-glycine-glutamine tripeptide [extracellular space] + H2O [cytosol] => ADP [cytosol] + Glycine-glycine-glutamine tripeptide [cytosol] + H+ [cytosol] + Phosphate [cytosol] | several | - | k141_253_62 | -
Gly-Leu ABC transporters | ATP [cytosol] + Gly-Leu [extracellular space] + H2O [cytosol] => ADP [cytosol] + Gly-Leu [cytosol] + Phosphate [cytosol] | several | - | k141_253_62 | -
Dipeptide transport via ABC system gly-met | ATP [cytosol] + Gly-Met [extracellular space] + H2O [cytosol] => ADP [cytosol] + Gly-Met [cytosol] + H+ [cytosol] + Phosphate [cytosol] | several | - | k141_253_62 | -
Gly-Phe ABC transporters | ATP [cytosol] + Gly-Phe [extracellular space] + H2O [cytosol] => ADP [cytosol] + Gly-Phe [cytosol] + Phosphate [cytosol] | several | - | k141_253_62 | -
Gly-Try ABC transporters | ATP [cytosol] + Gly-Tyr [extracellular space] + H2O [cytosol] => ADP [cytosol] + Gly-Tyr [cytosol] + Phosphate [cytosol] | several | - | k141_253_62 | -
Glycine transport via ABC system | ATP [cytosol] + Glycine [periplasm] + H2O [cytosol] => ADP [cytosol] + Glycine [cytosol] + H+ [cytosol] + Phosphate [cytosol] | several | - | (k141_180_113 and k141_180_114 and k141_180_115) or (k141_47_1 and k141_47_2 and k141_47_3 and k141_47_4) | -
Glutathione transport | ATP [cytosol] + Reduced glutathione [extracellular space] + H2O [cytosol] => ADP [cytosol] + Reduced glutathione [cytosol] + H+ [cytosol] + Phosphate [cytosol] | several | - | (k141_106_218 and k141_106_219) or (k141_106_219 and k141_81_16) or (k141_19_41 and k141_246_50) or (k141_176_11 and k141_180_138 and k141_246_50 and k141_268_45) or (k141_176_11 and k141_246_47 and k141_246_50 and k141_268_45) or (k141_176_11 and k141_246_50 and k141_268_43 and k141_268_45) or (k141_180_138 and k141_246_50 and k141_268_44 and k141_268_45) or (k141_246_47 and k141_246_50 and k141_268_44 and k141_268_45) or (k141_246_50 and k141_268_43 and k141_268_44 and k141_268_45) | -
H2s transport (diffusion) | Hydrogen sulfide [cytosol] <=> Hydrogen sulfide [extracellular space] | several | - | none (spontaneous) | -
Hexadecanoate transport via proton symport | H+ [periplasm] + Hexadecanoate (n-C16:0) [periplasm] => H+ [cytosol] + Hexadecanoate (n-C16:0) [cytosol] | several | - | k141_81_55 | -
Heme transport via ABC system | ATP [cytosol] + H2O [cytosol] + Protoheme [extracellular space] => ADP [cytosol] + H+ [cytosol] + Protoheme [cytosol] + Phosphate [cytosol] | several | 3.6.3.41 | k141_153_10 or k141_98_6 or (k141_98_5 and k141_98_6) | -
Hexanesulfonate transport via ABC system | ATP [cytosol] + H2O [cytosol] + Hexanesulfonate [extracellular space] => ADP [cytosol] + H+ [cytosol] + Hexanesulfonate [cytosol] + Phosphate [cytosol] | several | - | k141_23_26 and k141_244_21 | -
Mercury transport | Mercury charged 2 [extracellular space] <=> Mercury charged 2 [cytosol] | several | - | - | -
L-histidine transport via ABC system | ATP [cytosol] + H2O [cytosol] + L-Histidine [extracellular space] => ADP [cytosol] + H+ [cytosol] + L-Histidine [cytosol] + Phosphate [cytosol] | several | 3.6.3.21 | k141_106_218 or k141_106_219 or k141_243_177 or k141_246_73 or k141_81_16 or k141_81_17 or k141_81_18 or k141_81_20 | -
L histidine reversible transport via proton symport | H+ [extracellular space] + L-Histidine [extracellular space] => H+ [cytosol] + L-Histidine [cytosol] | several | - | k141_233_24 | -
Hydroxymethl pyrimidine phosphate ABC transport | 4-Amino-5-hydroxymethyl-2-methylpyrimidine [extracellular space] + ATP [cytosol] + H2O [cytosol] => 4-Amino-5-hydroxymethyl-2-methylpyrimidine [cytosol] + ADP [cytosol] + H+ [cytosol] + Phosphate [cytosol] | several | - | k141_246_62 | -
Ydroxyphenylacetate transport in via proton symporter | 4-Hydroxyphenylacetate [extracellular space] + H+ [extracellular space] => 4-Hydroxyphenylacetate [cytosol] + H+ [cytosol] | several | - | k141_153_42 | -
Hydroquinone transport inout via proton symport | H+ [extracellular space] + Hydroquinone [extracellular space] <=> H+ [cytosol] + Hydroquinone [cytosol] | several | - | - | -
L-isoleucine transport via ABC system | ATP [cytosol] + H2O [cytosol] + L-Isoleucine [extracellular space] => ADP [cytosol] + H+ [cytosol] + L-Isoleucine [cytosol] + Phosphate [cytosol] | several | - | k141_106_218 or k141_106_219 or k141_243_177 or k141_246_73 or (k141_180_113 and k141_180_114 and k141_180_115 and k141_180_116) | -
L isoleucine reversible transport via proton symport | H+ [extracellular space] + L-Isoleucine [extracellular space] => H+ [cytosol] + L-Isoleucine [cytosol] | several | - | k141_247_15 | -
Inositol transport in via ABC transport | ATP [cytosol] + H2O [cytosol] + Myo-Inositol [extracellular space] => ADP [cytosol] + H+ [cytosol] + Myo-Inositol [cytosol] + Phosphate [cytosol] | several | - | k141_268_64 | -
Inositol transport in via proton symport | H+ [extracellular space] + Myo-Inositol [extracellular space] => H+ [cytosol] + Myo-Inositol [cytosol] | several | - | k141_21_30 or k141_264_32 or k141_302_66 | -
Inosine transport in via proton symport | H+ [extracellular space] + Inosine [extracellular space] => H+ [cytosol] + Inosine [cytosol] | several | - | k141_170_18 | -
Isethionate transport via ABC system | ATP [cytosol] + H2O [cytosol] + Isethionate [extracellular space] => ADP [cytosol] + H+ [cytosol] + Isethionate [cytosol] + Phosphate [cytosol] | several | - | k141_23_26 and k141_244_21 | -
Lactose transport via ABC system (import) | ATP [cytosol] + H2O [cytosol] + Lactose [extracellular space] => ADP [cytosol] + H+ [cytosol] + Lactose [cytosol] + Phosphate [cytosol] | several | - | k141_180_109 or k141_268_44 or (k141_180_109 and k141_180_110) | -
L-leucine transport via ABC system | ATP [cytosol] + H2O [cytosol] + L-Leucine [extracellular space] => ADP [cytosol] + H+ [cytosol] + L-Leucine [cytosol] + Phosphate [cytosol] | several | - | k141_106_218 or k141_106_219 or k141_243_177 or k141_246_73 or (k141_180_113 and k141_180_114 and k141_180_115 and k141_180_116) | -
L-leucine transport in via sodium symport | L-Leucine [periplasm] + Sodium [periplasm] <=> L-Leucine [cytosol] + Sodium [cytosol] | several | - | k141_247_15 | -
L leucine reversible transport via proton symport | H+ [extracellular space] + L-Leucine [extracellular space] => H+ [cytosol] + L-Leucine [cytosol] | several | - | k141_247_15 | -
Lipoate transport via proton symport | H+ [extracellular space] + Lipoate [extracellular space] => H+ [cytosol] + Lipoate [cytosol] | several | - | k141_157_26 | -
Laminoribiose transport via ABC-transporter | ATP [cytosol] + H2O [cytosol] + Laminaribiose [extracellular space] => ADP [cytosol] + H+ [cytosol] + Laminaribiose [cytosol] + Phosphate [cytosol] | several | - | (k141_19_43 and k141_268_44) or (k141_258_10 and k141_258_8 and k141_258_9) | -